Path2Models BMID000000140362: Ether lipid metabolism
Organism: Rhodococcus sp. (strain RHA1)
3 reactions and 2 genes.
The model assigns no subsystems; reactions are grouped by the KEGG pathway of their KEGG reaction, so a group may be only a fragment of its pathway. Arrows are two-way because the pipeline did not curate directions.

- 1-acylglycerone 3-phosphate + fatty alcohol ⇌ Long-chain acid anion + O-alkylglycerone phosphate in the intracellular. 1-Acyl-glycerone-3-phosphate:long-chain-alcohol O-3-phospho-2-oxopropanyltransferase (EC 2.5.1.26), encoded by RHA1_ro05090.
- H(+) + phosphoethanolamine + 1-O-(alk-1-enyl)-2-O-acylglycerol ⇌ 1-(alk-1-enyl)-2-acyl-sn-glycero-3-phosphoethanolamine + H2O in the intracellular. Plasmenylethanolamine ethanolamine phosphohydrolase (EC 3.1.4.3), encoded by RHA1_ro02476.
- H(+) + 1-(alk-1-enyl)-2-acyl-sn-glycero-3-phosphoethanolamine + CMP ⇌ 1-O-(alk-1-enyl)-2-O-acylglycerol + CDP-ethanolamine(1-) in the intracellular. R07384 (EC 2.7.8.1), encoded by RHA1_ro02476.

Genes: RHA1_ro05090, RHA1_ro02476